One subsystem of AGORA2 Campylobacter coli LMG 23336, a genome-scale metabolic model of Campylobacter coli LMG 23336, version 2.01: 29 reactions and 32 genes.

1. 1-Pyrroline-4-hydroxy-2-carboxylate aminohydrolase (decyclizing), EC 3.5.4.22
   1-Pyrroline-4-hydroxy-2-carboxylate + H2O + H+ ⇌ 2,5-Dioxopentanoate + Ammonium  (cytosol)
   Genes: CCO76_RS00185

2. 5-deoxyadenosine nuclosidase
   5-Deoxyadenosine + H2O → 5-deoxyribose + Adenine  (cytosol)

3. acetylglutamate kinase, EC 2.7.2.8
   N-acetyl-L-glutamate(2-) + ATP → N-acetyl-L-gamma-glutamyl phosphate(3-) + ADP  (cytosol)
   Genes: 887303.3.1105_2.peg

4. N-acetylornithine carbamoyltransferase, EC 2.1.3.9
   N(2)-acetyl-L-ornithine + Carbamoyl phosphate → N-Acetyl-L-citrulline + phosphate  (cytosol)
   Genes: CCO76_RS04735 or WP_002781963.1

5. acetylornithine transaminase, EC 2.6.1.11
   N(2)-acetyl-L-ornithine + 2-Oxoglutarate ⇌ 2-acetamido-5-oxopentanoate + L-glutamate  (cytosol)
   Genes: 887303.3.1106_7.peg

6. glutamate 5-kinase, EC 2.7.2.11
   ATP + L-glutamate → ADP + L-Glutamate 5-phosphate  (cytosol)
   Genes: 887303.3.1437.peg

7. Glutamate-5-semialdehyde dehydrogenase, reversible, EC 1.2.1.41
   L-Glutamate 5-phosphate + H+ + NADPH ⇌ L-Glutamate 5-semialdehyde + NADP+ + phosphate  (cytosol)
   Genes: 887303.3.602.peg

8. Adenosylmethionine Decarboxylase, EC 4.1.1.50
   S-Adenosyl-L-methionine + H+ → S-Adenosylmethioninamine + CO2  (cytosol)

9. allophanate hydrolase, EC 3.5.1.54
   Allophanate + H2O + 3 H+ → 2 CO2 + 2 Ammonium  (cytosol)
   Genes: (WP_002779515.1 or pxpB) or (CCO76_RS06350 and CCO76_RS06345)

10. amidase, EC 3.5.1.4
   4-Guanidinobutanamide + H2O → 4-Guanidinobutanoate + Ammonium  (cytosol)
   Genes: CCO76_RS03410

11. L-Arginine:glycine amidinotransferase
   4-Aminobutanoate + L-arginine ⇌ 4-Guanidinobutanoate + Ornithine  (cytosol)
   Genes: CCO76_RS01810 or FOC43_RS06105

12. amidase, EC 3.5.1.4
   H2O + 2-Phenylacetamide → Ammonium + phenylacetate  (cytosol)
   Genes: CCO76_RS03410

13. amidase, EC 3.5.1.4
   Acetamide + H2O → Acetate + Ammonium  (cytosol)
   Genes: CCO76_RS03410

14. amidase, EC 3.5.1.4
   Acrylamide + H2O → acrylate + Ammonium  (cytosol)
   Genes: CCO76_RS03410

15. arginine decarboxylase, EC 4.1.1.19
   L-arginine + H+ → agmatinium(2+) + CO2  (cytosol)
   Genes: CCO76_RS00700 or speA

16. Agmantine deiminase, EC 3.5.3.12
   agmatinium(2+) + H2O → N-Carbamoylputrescine + Ammonium  (cytosol)
   Genes: CCO76_RS03420

17. Creatinine iminohydrolase
   creatinine + H2O + H+ ⇌ N-Methylhydantoin + Ammonium  (cytosol)
   Genes: CCO76_RS07015 or CCO76_RS03270 or ribA

18. L-Erythro-4-Hydroxyglutamate:2-Oxoglutarate Aminotransferase, EC 2.6.1.1
   2-Oxoglutarate + erythro-4-hydroxy-L-glutamate(1-) → 4-hydroxy-2-oxoglutarate(2-) + L-glutamate  (cytosol)
   Genes: FOC43_RS03865 or CCO76_RS03940 or WP_002790597.1 or CCO76_RS00710

19. gamma-glutamyl-gamma aminobutyric acid dehydrogenase, EC 1.2.1.-
   gamma-glutamyl-gamma-butyraldehyde + H2O + NADP+ ⇌ gamma-glutamyl-gamma aminobutyric acid + 2 H+ + NADPH  (cytosol)
   Genes: CCO76_RS04210 or FOC43_RS02545

20. Gamma-glutamyl-gamma aminobutyric acid dehydrogenase, NAD, EC 1.2.1.-
   gamma-glutamyl-gamma-butyraldehyde + H2O + NAD+ ⇌ gamma-glutamyl-gamma aminobutyric acid + 2 H+ + NADH  (cytosol)
   Genes: FOC43_RS02545 or CCO76_RS04210

21. Glutathionylspermidine synthetase, EC 6.3.1.8
   ATP + Reduced glutathione + Spermidine → ADP + Glutathionylspermidine + H+ + phosphate  (cytosol)
   Genes: WP_002803218.1

22. S-Adenosyl-L-methionine:[myelin-basic-protein]-arginine N-omega methyltransferase
   S-Adenosyl-L-methionine + [Myeline basic protein] L-arginine ⇌ S-Adenosyl-L-homocysteine + H+ + [Myeline basic protein] N(omega)-methyl-L-arginine  (cytosol)
   Genes: WP_002829734.1

23. methylthioadenosine nucleosidase, EC 3.2.2.16
   5-Methylthioadenosine + H2O → 5-Methylthio-D-ribose + Adenine  (cytosol)

24. L-ProlineNADP+ 5-oxidoreductase, EC 1.5.1.2
   NADP+ + L-proline ⇌ 1-Pyrroline-5-carboxylate + 2 H+ + NADPH  (cytosol)
   Genes: WP_002780246.1 or CCO76_RS04530

25. L-ProlineNAD+ 5-Oxidoreductase, EC 1.5.1.2, 1.5.99.8
   NAD+ + L-proline → 1-Pyrroline-5-carboxylate + 2 H+ + NADH  (cytosol)
   Genes: WP_002780246.1 or CCO76_RS04530

26. Proline Dehydrogenase, EC 1.5.-.-, 1.5.99.8
   FAD + L-proline → 1-Pyrroline-5-carboxylate + FADH2 + H+  (cytosol)
   Genes: CCO76_RS06535

27. Proline dehydrogenase (trans-4-Hydroxy-L-proline), EC 1.5.99.8
   trans-4-hydroxy-L-proline + FAD ⇌ L-1-Pyrroline-3-hydroxy-5-carboxylate + FADH2 + H+  (cytosol)
   Genes: CCO76_RS06535

28. Spermidine:putrescine 4-aminobutyltransferase
   Putrescine + Spermidine ⇌ trimethylenediaminium + Homospermidine  (cytosol)
   Genes: WP_002829339.1

29. urease, EC 3.5.1.5
   H2O + 2 H+ + Urea → CO2 + 2 Ammonium  (cytosol)
   Genes: CCO76_RS03410

Subsystem: Arginine and proline metabolism